Penicillin and cephalosporin biosynthesis - Streptomyces sp. ICC1
KEGG pathway stii00311
Organism: Streptomyces sp. ICC1 (Prokaryotes > Bacteria > Actinomycetota > Streptomyces)
Derived from the reference map by orthology, which does not show that the pathway is active here.
Only part of this genome's gene assignments is listed here.
Class: Metabolism > Biosynthesis of other secondary metabolites

Penicillins (Penams) and cephalosporins (cephems) are beta-lactam antibiotics containing 6-aminopenicillanate (6-APA) and 7-aminocephalosporanate (7-ACA) nuclei, respectively. 6-APA and 7-ACA are key intermediates for a variety of semisynthetic penicillin and cephalosporin derivatives. Penicillins are produced only by fungi, while cephalosporins (including cephamycins) are produced by fungi and bacteria. Both antibiotics are synthesized from L-2-aminoadipate, L-cysteine and L-valine through a common pathway. It starts with the condensation of these three amino acids by the non-ribosomal peptide synthetase to form the tripeptide delta-(L-2-aminoadipyl)-L-cysteinyl-D-valine (ACV). The linear ACV tripeptide is then converted to bicyclic isopenicillin N by isopenicillin N synthase, in which the beta-lactam ring is formed. Isopenicillin N is the branch point of penicillin and cephalosporin pathways.

Reactions:
  Isopenicillin N <=> Penicillin N (R04147, EC 5.1.1.17). Catalysed by isopenicillin-N epimerase: DRB96_21215.
  Penicillin => 6-Aminopenicillanate. Penicillin + H2O <=> Carboxylate + 6-Aminopenicillanate (R02170, EC 3.5.1.11). Catalysed by penicillin G amidase: DRB96_24190.
  Penicillin => Penicilloic acid. Penicillin + H2O <=> Penicilloic acid (R06363, EC 3.5.2.6). Catalysed by beta-lactamase class A: DRB96_14245.
